Pathway: Nicotinate and nicotinamide metabolism - Staphylococcus aureus MS4
KEGG pathway sams00760
Organism: Staphylococcus aureus MS4 (Prokaryotes > Bacteria > Bacilli > Staphylococcus)
Derived from the reference map by orthology, which does not show that the pathway is active here.
Class: Metabolism > Metabolism of cofactors and vitamins

Reactions:
* Nicotinate D-ribonucleotide <=> Deamino-NAD+. ATP + Nicotinate D-ribonucleotide <=> Diphosphate + Deamino-NAD+ (R03005, EC 2.7.7.18). Catalysed by nicotinate-nucleotide adenylyltransferase: NI36_08575.
* Nicotinate D-ribonucleoside <=> Nicotinate. Nicotinate D-ribonucleoside + Orthophosphate <=> Nicotinate + alpha-D-Ribose 1-phosphate + H+ (R02295, EC 2.4.2.1). Catalysed by purine-nucleoside phosphorylase: NI36_00615, NI36_10505.
* Nicotinamide D-ribonucleotide <=> NAD+. ATP + Nicotinamide D-ribonucleotide <=> Diphosphate + NAD+ (R00137, EC 2.7.7.18). Catalysed by nicotinate-nucleotide adenylyltransferase: NI36_08575.
* NAD+ => NADP+. ATP + NAD+ <=> ADP + NADP+ (R00104, EC 2.7.1.23). Catalysed by NAD+ kinase: ppnK (NI36_04780).
* NAD+ => Nicotinamide. NAD+ + Histone N6-acetyl-L-lysine + H2O <=> Nicotinamide + Histone-L-lysine + O-Acetyl-ADP-ribose + H+ (R10633, EC 2.3.1.286). Catalysed by NAD-dependent protein deacetylase/lipoamidase: NI36_10850.
* NAD+ => Nicotinamide. NAD+ + Protein N6-acetyl-L-lysine + H2O <=> Nicotinamide + Protein lysine + O-Acetyl-ADP-ribose + H+ (R10634, EC 2.3.1.286). Catalysed by NAD-dependent protein deacetylase/lipoamidase: NI36_10850.
* Nicotinamide-beta-riboside <=> Nicotinamide. Nicotinamide-beta-riboside + Orthophosphate <=> Nicotinamide + alpha-D-Ribose 1-phosphate (R02294, EC 2.4.2.1). Catalysed by purine-nucleoside phosphorylase: NI36_00615, NI36_10505.
